Nicotinate and nicotinamide metabolism in Phoenicibacter congonensis
Subsystem of 1944646.3 (emmamglass/ProbioticsAndWomensHealth), a genome-scale metabolic model of Phoenicibacter congonensis. It holds 12 reactions and 12 genes.
The model file names no subsystems; reactions are grouped by the subsystem or pathway that their identifiers have in BiGG, VMH, KEGG or MetaCyc, so a group may be only a fragment of its pathway.
Gene identifiers with a prefix, such as saga:M5M_19155, appear to be sequence matches in KEGG and can belong to other species.

- Glycerone-phosphate + Iminoaspartate → Quinolinate + 2 H2O + Phosphate + H+ in the cytosol. Quinolinate Synthase (EC 2.5.1.72), encoded by saga:M5M_19155.
- Nicotinamide ribonucleotide + ATP ⇌ NAD + PPi in the cytosol. Atp:Nicotinamide-Nucleotide Adenylyltransferase, Nucleus (EC 2.7.7.1, 2.7.7.18), encoded by ccl:Clocl_3056 or pxv:FXF36_12410 or mcol:MCOLE_v1c03860.
- ATP + NAD ⇌ NADP + ADP + H+ in the cytosol. Rxnbwi-19.X (EC 2.7.1.23), encoded by eyy:EGYY_10430.
- H2O + Nicotinamide ribonucleotide ⇌ Phosphate + N-Ribosylnicotinamide in the cytosol. Nicotinamide ribonucleotide phosphohydrolase (EC 3.1.3.5), encoded by gpa:GPA_27650 or bana:BARAN1_0251.
- N-Ribosylnicotinamide + Phosphate ⇌ H+ + Nicotinamide + Ribose 1-phosphate in the cytosol. N-Ribosylnicotinamide:orthophosphate ribosyltransferase (EC 2.4.2.1), encoded by apv:Apar_0977.
- Nicotinamide + H2O ⇌ Niacin + NH3 in the cytosol. Nicotinamidase (EC 3.5.1.19, 3.5.1.4), encoded by bpb:bpr_I2140.
- Nicotinate D-ribonucleoside + Phosphate ⇌ H+ + Niacin + Ribose 1-phosphate in the cytosol. Nicotinate D-ribonucleoside:orthophosphate ribosyltransferase (EC 2.4.2.1), encoded by apv:Apar_0977.
- PPi + Nicotinate ribonucleotide ⇌ PRPP + Niacin in the cytosol. Nicotinate Phosphoribosyltransferase (EC 2.4.2.11), encoded by aeq:AEQU_1360.
- H2O + Nicotinamide ribonucleotide ⇌ NH3 + Nicotinate ribonucleotide in the cytosol. Nicotinamide-D-ribonucleotide amidohydrolase (EC 3.5.1.42), encoded by ddt:AAY81_05775.
- Nicotinate ribonucleotide + ATP → Deamido-NAD + PPi in the cytosol. Atp:Nicotinamide-Nucleotide Adenylyltransferase, Nucleus (EC 2.7.7.1, 2.7.7.18), encoded by ccl:Clocl_3056 or pxv:FXF36_12410 or mcol:MCOLE_v1c03860.
- H2O + ATP + L-Glutamine + Deamido-NAD → NAD + PPi + AMP + L-Glutamate + 2 H+ in the cytosol. Nad(+) Synthase (Glutamine-Hydrolysing) (EC 6.3.5.1), encoded by gpa:GPA_15790.
- H2O + Nicotinate ribonucleotide → Phosphate + Nicotinate D-ribonucleoside in the cytosol. Nicotinate D-ribonucleotide phosphohydrolase (EC 3.1.3.5), encoded by gpa:GPA_27650 or bana:BARAN1_0251.

Genes: bpb:bpr_I2140, saga:M5M_19155, apv:Apar_0977, ccl:Clocl_3056, pxv:FXF36_12410, mcol:MCOLE_v1c03860, aeq:AEQU_1360, eyy:EGYY_10430, gpa:GPA_27650, bana:BARAN1_0251, gpa:GPA_15790, ddt:AAY81_05775